KBase model GCF_000214155.1: Oxidative Phosphorylation
Organism: Mycobacterium sinensis
13 reactions and 26 genes.
The model file names no subsystems; reactions are grouped by the subsystem or pathway that their identifiers have in BiGG, VMH, KEGG or MetaCyc, so a group may be only a fragment of its pathway.

- 2 H+ [cytosol] + H2 [cytosol] + Ubiquinone-8 [cytosol] => 2 H+ [extracellular space] + Ubiquinol-8 [cytosol]. hydrogenase (ubiquinone-8: 2 protons) (EC 1.18.99.1), encoded by JDM601_RS13095 and JDM601_RS13090 and JDM601_RS13085 and JDM601_RS13110.
- FADH2 + Ubiquinone-8 => FAD + H+ + Ubiquinol-8 in the cytosol. succinate dehyrdogenase, encoded by (JDM601_RS15780 and JDM601_RS15775 and JDM601_RS01165 and JDM601_RS01160) or JDM601_RS15765 or JDM601_RS15770.
- NADH + H+ + 2-Demethylmenaquinone 8 => NAD + 2-Demethylmenaquinol 8 in the cytosol. quinone reductase (EC 1.6.5.2, 1.6.5.3), encoded by JDM601_RS09815 and JDM601_RS04845.
- NADH [cytosol] + 3.8 H+ [cytosol] + 2-Demethylmenaquinone 8 [cytosol] <=> NAD [cytosol] + 2.8 H+ [extracellular space] + 2-Demethylmenaquinol 8 [cytosol]. NADH dehydrogenase (demethylmenaquinone-8 & 2.8 protons) (EC 1.6.5.3), encoded by JDM601_RS17460.
- NADH [cytosol] + NADP [cytosol] + 2 H+ [extracellular space] <=> NAD [cytosol] + NADPH [cytosol] + 2 H+ [cytosol]. NAD(P) transhydrogenase (EC 1.6.1.1), encoded by JDM601_RS17945 and JDM601_RS17940.
- L-Lactate + Ubiquinone-8 => Pyruvate + Ubiquinol-8 in the cytosol. lactate oxidation (EC 1.1.2.3), encoded by JDM601_RS09900.
- Formate [cytosol] + 3 H+ [cytosol] + Ubiquinone-8 [cytosol] => CO2 [cytosol] + 2 H+ [extracellular space] + Ubiquinol-8 [cytosol]. formate dehydrogenase (quinone-8: 2 protons) (EC 1.2.2.1), encoded by JDM601_RS01385 and JDM601_RS01390 and JDM601_RS01380.
- 2 H+ [cytosol] + Nitrate [cytosol] + Ubiquinol-8 [cytosol] => H2O [cytosol] + 2 H+ [extracellular space] + Nitrite [cytosol] + Ubiquinone-8 [cytosol]. Nitrate reductase (Ubiquinol-8) (EC 1.7.99.4), encoded by JDM601_RS05795 and JDM601_RS05790 and JDM601_RS05805 and JDM601_RS05800.
- 2 H+ [cytosol] + Nitrate [cytosol] + Menaquinol 8 [cytosol] <=> H2O [cytosol] + 2 H+ [extracellular space] + Nitrite [cytosol] + Menaquinone 8 [cytosol]. Nitrate reductase (Menaquinol-8), encoded by JDM601_RS01185 or (JDM601_RS05800 and JDM601_RS05790 and JDM601_RS05795 and JDM601_RS05805).
- NADH + H+ + Menaquinone 8 => NAD + Menaquinol 8 in the cytosol. NADH dehydrogenase (menaquinone-8 & 0 protons) (EC 1.6.5.3), encoded by JDM601_RS09815 and JDM601_RS04845.
- 0.5 O2 [cytosol] + 2 H+ [cytosol] + Menaquinol 8 [cytosol] => H2O [cytosol] + 2 H+ [extracellular space] + Menaquinone 8 [cytosol]. cytochrome oxidase bd (menaquinol-8: 2 protons), encoded by JDM601_RS08625 or JDM601_RS08630 or JDM601_RS15765.
- NADH [cytosol] + 3 H+ [cytosol] + Menaquinone 8 [cytosol] => NAD [cytosol] + 2 H+ [extracellular space] + Menaquinol 8 [cytosol]. NADH dehydrogenase (menaquinone-8 & 2 protons) (EC 1.6.5.3), encoded by JDM601_RS17460.
- L-Lactate + Menaquinone 8 => Pyruvate + Menaquinol 8 in the cytosol. L-Lactate dehydrogenase (menaquinone) (EC 1.1.2.3), encoded by JDM601_RS09900.

Genes: JDM601_RS13095, JDM601_RS13090, JDM601_RS13085, JDM601_RS13110, JDM601_RS15780, JDM601_RS15775, JDM601_RS01165, JDM601_RS01160, JDM601_RS15765, JDM601_RS15770, JDM601_RS09815, JDM601_RS04845, JDM601_RS17945, JDM601_RS17940, JDM601_RS09900, JDM601_RS17460, JDM601_RS01385, JDM601_RS01390, JDM601_RS01380, JDM601_RS01185, JDM601_RS05800, JDM601_RS05790, JDM601_RS05795, JDM601_RS05805, JDM601_RS08625, JDM601_RS08630